# Cardiolipin Biosynthesis CL(i-14:0/i-14:0/i-22:0/i-14:0) (SMP0062587, PW063539)

Organism: Homo sapiens
Category: Disease

## Description
Cardiolipin (CL) is an important component of the inner mitochondrial membrane where it constitutes about 20% of the total lipid composition. It is essential for the optimal function of numerous enzymes that are involved in mitochondrial energy metabolism. (Wikipedia) Cardiolipin biosynthesis occurs mainly in the mitochondria, but there also exists an alternative synthesis route for CDP-diacylglycerol that takes place in the endoplasmic reticulum. This second route may supplement this pathway. All membrane-localized enzymes are coloured dark green in the image. First, dihydroxyacetone phosphate (or glycerone phosphate) from glycolysis is used by the cytosolic enzyme glycerol-3-phosphate dehydrogenase [NAD(+)] to synthesize sn-glycerol 3-phosphate. Second, the mitochondrial outer membrane enzyme glycerol-3-phosphate acyltransferase esterifies an acyl-group to the sn-1 position of sn-glycerol 3-phosphate to form 1-acyl-sn-glycerol 3-phosphate (lysophosphatidic acid or LPA). Third, the enzyme 1-acyl-sn-glycerol-3-phosphate acyltransferase converts LPA into phosphatidic acid (PA or 1,2-diacyl-sn-glycerol 3-phosphate) by esterifying an acyl-group to the sn-2 position of the glycerol backbone. PA is then transferred to the inner mitochondrial membrane to continue cardiolipin synthesis. Fourth, magnesium-dependent phosphatidate cytidylyltransferase catalyzes the conversion of PA into CDP-diacylglycerol. Fifth, CDP-diacylglycerol--glycerol-3-phosphate 3-phosphatidyltransferase synthesizes phosphatidylglycerophosphate (PGP). Sixth, phosphatidylglycerophosphatase and protein-tyrosine phosphatase dephosphorylates PGP to form phosphatidylglycerol (PG). Last, cardiolipin synthase catalyzes the synthesis of cardiolipin by transferring a phosphatidyl group from a second CDP-diacylglycerol to PG. It requires a divalent metal cation cofactor. Newly synthesized cardiolipins undergo remodeling, a process carried out by the enzyme tafazzin. A mutated tafazzin gene disrupts this post-synthetic remodeling and causes Barth syndrome (BTHS), an X-linked human disease (PMID: 16973164). BTHS patients seem to lack acyl specificity and consequently, many potential cardiolipin species can exist (PMID: 16226238).

## Proteins
Phosphatidate cytidylyltransferase 2 (CDS2, O95674); Cardiolipin synthase (CRLS1, Q9UJA2); CDP-diacylglycerol--glycerol-3-phosphate 3-phosphatidyltransferase, mitochondrial (PGS1, Q32NB8); Glycerol-3-phosphate acyltransferase 1, mitochondrial (GPAM, Q9HCL2); Glycerol-3-phosphate dehydrogenase [NAD(+)], cytoplasmic (GPD1, P21695); Phosphatidylglycerophosphatase and protein-tyrosine phosphatase 1 (PTPMT1, Q8WUK0); 1-acyl-sn-glycerol-3-phosphate acyltransferase epsilon (AGPAT5, Q9NUQ2)

## Metabolites
CDP-DG(i-14:0/i-14:0); CDP-DG(i-22:0/i-14:0); CL(i-14:0/i-14:0/i-22:0/i-14:0); Coenzyme A; Cytidine monophosphate; Cytidine triphosphate; Dihydroxyacetone phosphate; Glycerol 3-phosphate; Hydrogen Ion; Isotetradecanoyl-CoA; LPA(i-14:0/0:0); NAD; NADH; PA(i-14:0/i-14:0); PG(i-14:0/i-14:0); PGP(i-14:0/i-14:0); Phosphate; Pyrophosphate; Water

## Reactions
1. NADH + Dihydroxyacetone phosphate + Hydrogen Ion => NAD + Glycerol 3-phosphate; catalyst: Glycerol-3-phosphate dehydrogenase [NAD(+)], cytoplasmic (GPD1)
2. Isotetradecanoyl-CoA + Glycerol 3-phosphate => Coenzyme A + LPA(i-14:0/0:0); catalyst: Glycerol-3-phosphate acyltransferase 1, mitochondrial (GPAM)
3. LPA(i-14:0/0:0) + Isotetradecanoyl-CoA => Coenzyme A + PA(i-14:0/i-14:0); catalyst: 1-acyl-sn-glycerol-3-phosphate acyltransferase epsilon (AGPAT5)
4. PA(i-14:0/i-14:0) + Cytidine triphosphate => CDP-DG(i-14:0/i-14:0) + Pyrophosphate; catalyst: Phosphatidate cytidylyltransferase 2 (CDS2); EC 2.7.7.41
5. CDP-DG(i-14:0/i-14:0) + Glycerol 3-phosphate => Cytidine monophosphate + PGP(i-14:0/i-14:0); catalyst: CDP-diacylglycerol--glycerol-3-phosphate 3-phosphatidyltransferase, mitochondrial (PGS1); EC 2.7.8.5
6. PGP(i-14:0/i-14:0) + Water => PG(i-14:0/i-14:0) + Phosphate; catalyst: Phosphatidylglycerophosphatase and protein-tyrosine phosphatase 1 (PTPMT1)
7. CDP-DG(i-22:0/i-14:0) + PG(i-14:0/i-14:0) => Cytidine monophosphate + CL(i-14:0/i-14:0/i-22:0/i-14:0); catalyst: Cardiolipin synthase (CRLS1)

## Linked pathways
Glycolysis via Dihydroxyacetone phosphate

## References
PMID 16678169, PMID 21173190, PMID 22409430, PMID 18238778, PMID 16460752, PMID 24549054, PMID 7772607, PMID 14702039, PMID 17974005